Pentose phosphate pathway in an organism or community that the file does not name
Subsystem of Model Exported from COBRA Toolbox (duartetorreserick/Genome-scale_metabolic_reconstruction), a genome-scale metabolic model of an organism or community that the file does not name. It holds 3 reactions and 6 genes.
The model file names no subsystems; reactions are grouped by the subsystem or pathway that their identifiers have in BiGG, VMH, KEGG or MetaCyc, so a group may be only a fragment of its pathway.

1. 6PGLUCONOLACT-RXN, EC 3.1.1.31
   H2O + 6-phospho D-glucono-1,5-lactone -> H+ + D-gluconate 6-phosphate  (cytosol)
   Genes: G_PHVUL.003G040800 or G_PHVUL.009G049200 or G_PHVUL.009G049100 or G_PHVUL.009G049300

2. 1TRANSKETO-RXN, EC 2.2.1.1
   D-sedoheptulose 7-phosphate + D-glyceraldehyde 3-phosphate <-> D-ribose 5-phosphate + D-xylulose 5-phosphate  (cytosol)
   Genes: G_PHVUL.003G037400 or G_PHVUL.007G006600

3. 2TRANSKETO-RXN, EC 2.2.1.1
   D-erythrose 4-phosphate + D-xylulose 5-phosphate <-> beta-D-fructofuranose 6-phosphate + D-glyceraldehyde 3-phosphate  (cytosol)
   Genes: G_PHVUL.003G037400 or G_PHVUL.007G006600

Genes: G_PHVUL.003G037400, G_PHVUL.007G006600, G_PHVUL.003G040800, G_PHVUL.009G049200, G_PHVUL.009G049100, G_PHVUL.009G049300